Alanine, aspartate and glutamate metabolism in Saccharomyces cerevisiae S288C
Subsystem of The Consensus Genome-Scale Metabolic Model of Yeast (hongzhonglu/digital_cell_course), a genome-scale metabolic model of Saccharomyces cerevisiae S288C. It holds 14 reactions and 17 genes.

reaction | equation | compartment | EC | gene rule | PMID
1-pyrroline-5-carboxylate dehydrogenase | 1-pyrroline-5-carboxylate + 2 H2O + NAD → H+ + L-glutamate + NADH | mitochondrion | 1.2.1.88 | PUT2 | 387737
aspartate transaminase | L-glutamate + oxaloacetate → 2-oxoglutarate + L-aspartate | mitochondrion | 2.6.1.1 | AAT1 | 1482685
L-alanine transaminase | 2-oxoglutarate + L-alanine ⇌ L-glutamate + pyruvate | mitochondrion | 2.6.1.2 | ALT1 | -
aspartate transaminase | 2-oxoglutarate + L-aspartate ⇌ L-glutamate + oxaloacetate | peroxisome | 2.6.1.1 | AAT2 | 9288922
glutamate dehydrogenase (NADP) | 2-oxoglutarate + ammonium + H+ + NADPH → H2O + L-glutamate + NADP(+) | cytoplasm | 1.4.1.4 | GDH3 or GDH1 | -
aspartate transaminase | 2-oxoglutarate + L-aspartate ⇌ L-glutamate + oxaloacetate | cytoplasm | 2.6.1.1 | AAT2 | 1859361
glutamate decarboxylase | H+ + L-glutamate → carbon dioxide + gamma-aminobutyrate | cytoplasm | 4.1.1.15 | GAD1 | 11031268
4-aminobutyrate transaminase | 2-oxoglutarate + gamma-aminobutyrate → L-glutamate + succinic semialdehyde | cytoplasm | 2.6.1.19 | UGA1 | 10590462
glutamine synthetase | ammonium + ATP + L-glutamate → ADP + H+ + L-glutamine + phosphate | cytoplasm | 6.3.1.2 | GLN1 | 9611819
asparagine synthase (glutamine-hydrolysing) | ATP + H2O + L-aspartate + L-glutamine → AMP + diphosphate + H+ + L-asparagine + L-glutamate | cytoplasm | 6.3.5.4 | ASN2 or ASN1 | 9881155
L-asparaginase | H2O + L-asparagine → ammonium + L-aspartate | cytoplasm | 3.5.1.1 | ASP1 | 8026756
glutaminase | H2O + L-glutamine → ammonium + L-glutamate | cytoplasm | - | SNO3 or SNO2 | 3309138
glutamine-fructose-6-phosphate transaminase | D-fructose 6-phosphate + L-glutamine → alpha-D-glucosamine 6-phosphate + L-glutamate | cytoplasm | 2.6.1.16 | YMR084W or GFA1 | 2656689
succinate-semialdehyde dehydrogenase (NADP) | H2O + NADP(+) + succinic semialdehyde → 2 H+ + NADPH + succinate | cytoplasm | 1.2.1.16 | UGA2 | 11031268